A KEGG organism pathway
Organism: Methylomonas sp. EFPC3 (Prokaryotes > Bacteria > other Gammaproteobacteria > Methylomonas)
Genes are placed on KEGG's reference pathway by orthology. The organism may not use every step.
Only part of this genome's gene assignments is listed here.

Reactions
Glycolate + Oxygen <=> Glyoxylate + Hydrogen peroxide (R00475, EC 1.1.3.15). Catalysed by glycolate dehydrogenase FAD-binding subunit: glcE (PL263_05925).
Glycine => Ammonia. Glycine + Tetrahydrofolate + NAD+ <=> 5,10-Methylenetetrahydrofolate + Ammonia + CO2 + NADH + H+ (R01221, EC 1.4.1.27). Catalysed by glycine cleavage system P protein (glycine dehydrogenase): gcvP (PL263_19580); dihydrolipoyl dehydrogenase: lpdA (PL263_16305); glycine cleavage system T protein (aminomethyltransferase): gcvT (PL263_19575); glycine cleavage system H protein: gcvH (PL263_17235).
Citrate <=> cis-Aconitate. Citrate <=> cis-Aconitate + H2O (R01325, EC 4.2.1.3). Catalysed by aconitate hydratase 2 / 2-methylisocitrate dehydratase: acnB (PL263_03790).
cis-Aconitate <=> Isocitrate. Isocitrate <=> cis-Aconitate + H2O (R01900, EC 4.2.1.3). Catalysed by aconitate hydratase 2 / 2-methylisocitrate dehydratase: acnB.
Formate <=> CO2. Formate + NAD+ <=> H+ + CO2 + NADH (R00519, EC 1.17.1.9). Catalysed by formate dehydrogenase major subunit: fdhF (PL263_09925); formate dehydrogenase subunit gamma: PL263_09915.
(S)-Malate => L-Malyl-CoA. ATP + (S)-Malate + CoA <=> ADP + Orthophosphate + L-Malyl-CoA (R01256, EC 6.2.1.9). Catalysed by malate-CoA ligase subunit alpha: sucD (PL263_02085).
Glycolate => Glyoxylate. Glycolate + Acceptor <=> Glyoxylate + Reduced acceptor (R00476, EC 1.1.99.14). Catalysed by glycolate dehydrogenase FAD-binding subunit: glcE.
L-Glutamate => L-Glutamine. ATP + L-Glutamate + Ammonia <=> ADP + Orthophosphate + L-Glutamine (R00253, EC 6.3.1.2). Catalysed by glutamine synthetase: glnA (PL263_07130).
D-Glycerate => 2-Phospho-D-glycerate. D-Glycerate + ATP <=> 2-Phospho-D-glycerate + ADP (R08572, EC 2.7.1.165). Catalysed by glycerate 2-kinase: PL263_03875.
Acetate => Acetyl-CoA. ATP + Acetate + CoA <=> AMP + Diphosphate + Acetyl-CoA (R00235, EC 6.2.1.1). Catalysed by acetyl-CoA synthetase: acs (PL263_04765).

The pathway described above: Glyoxylate and dicarboxylate metabolism - Methylomonas sp. EFPC3
KEGG pathway meec00630
Class: Metabolism > Carbohydrate metabolism

Modules complete in this genome
Glycine cleavage system (M00621)
